AGORA2 Blautia nov ERR2230099: Transport, extracellular (part 2 of 2)
Organism: Blautia nov ERR2230099
121 reactions and 132 genes.

59. L-histidine transport via ABC system, EC 3.6.3.21
   ATP [cytosol] + H2O [cytosol] + L-histidine [extracellular space] → ADP [cytosol] + H+ [cytosol] + L-histidine [cytosol] + phosphate [cytosol]
   Genes: ERR2230099.contigs.RAST.CDS.3549
   MetaNetX MNXR2971

60. Hypoxanthine Transport
   Hypoxanthine [extracellular space] ⇌ Hypoxanthine [cytosol]
   Genes: ERR2230099.contigs.RAST.CDS.1007
   MetaNetX MNXR100749

61. L-isoleucine transport via ABC system
   ATP [cytosol] + H2O [cytosol] + L-isoleucine [extracellular space] → ADP [cytosol] + H+ [cytosol] + L-isoleucine [cytosol] + phosphate [cytosol]
   Genes: ERR2230099.contigs.RAST.CDS.1809 or ERR2230099.contigs.RAST.CDS.1805 or ERR2230099.contigs.RAST.CDS.1807 or ERR2230099.contigs.RAST.CDS.1808 or ERR2230099.contigs.RAST.CDS.1806
   MetaNetX MNXR3094

62. L-leucine transport via ABC system
   ATP [cytosol] + H2O [cytosol] + L-leucine [extracellular space] → ADP [cytosol] + H+ [cytosol] + L-leucine [cytosol] + phosphate [cytosol]
   Genes: ERR2230099.contigs.RAST.CDS.1809 or ERR2230099.contigs.RAST.CDS.1805 or ERR2230099.contigs.RAST.CDS.1807 or ERR2230099.contigs.RAST.CDS.1808 or ERR2230099.contigs.RAST.CDS.1806
   MetaNetX MNXR3222

63. L-Lactate Reversible Transport via Proton Symport
   H+ [extracellular space] + L-lactate [extracellular space] ⇌ H+ [cytosol] + L-lactate [cytosol]
   MetaNetX MNXR101277

64. maltohexaose transport via ABC system
   ATP [cytosol] + H2O [cytosol] + Maltohexaose [extracellular space] → ADP [cytosol] + H+ [cytosol] + Maltohexaose [cytosol] + phosphate [cytosol]
   Genes: (ERR2230099.contigs.RAST.CDS.2998 or ERR2230099.contigs.RAST.CDS.485) or (ERR2230099.contigs.RAST.CDS.486 or ERR2230099.contigs.RAST.CDS.2999)
   MetaNetX MNXR55687

65. Maltotriose transport via ABC system, EC 3.6.3
   ATP [cytosol] + H2O [cytosol] + maltotriose [extracellular space] → ADP [cytosol] + H+ [cytosol] + maltotriose [cytosol] + phosphate [cytosol]
   Genes: unknown genes and (ERR2230099.contigs.RAST.CDS.2998 or ERR2230099.contigs.RAST.CDS.485) and (ERR2230099.contigs.RAST.CDS.2999 or ERR2230099.contigs.RAST.CDS.486)
   MetaNetX MNXR55689

66. maltose transport via ABC system, EC 3.6.3.19
   ATP [cytosol] + H2O [cytosol] + Maltose [extracellular space] → ADP [cytosol] + H+ [cytosol] + Maltose [cytosol] + phosphate [cytosol]
   Genes: ((ERR2230099.contigs.RAST.CDS.1823 or ERR2230099.contigs.RAST.CDS.1987 or ERR2230099.contigs.RAST.CDS.3649 or ERR2230099.contigs.RAST.CDS.1483 or ERR2230099.contigs.RAST.CDS.92 or ERR2230099.contigs.RAST.CDS.2579) and (ERR2230099.contigs.RAST.CDS.1822 or ERR2230099.contigs.RAST.CDS.3648 or ERR2230099.contigs.RAST.CDS.2580 or ERR2230099.contigs.RAST.CDS.1482 or ERR2230099.contigs.RAST.CDS.93) and (ERR2230099.contigs.RAST.CDS.91 or ERR2230099.contigs.RAST.CDS.1988 or ERR2230099.contigs.RAST.CDS.1484 or ERR2230099.contigs.RAST.CDS.1824 or ERR2230099.contigs.RAST.CDS.3650)) or (ERR2230099.contigs.RAST.CDS.688 or ERR2230099.contigs.RAST.CDS.1485) or ((ERR2230099.contigs.RAST.CDS.486 or ERR2230099.contigs.RAST.CDS.2999) and (ERR2230099.contigs.RAST.CDS.485 or ERR2230099.contigs.RAST.CDS.2998) and unknown gene)
   MetaNetX MNXR3403

67. maltose transport via PEP:Pyr PTS
   Maltose [extracellular space] + Phosphoenolpyruvate [cytosol] → Maltose 6-phosphate [cytosol] + Pyruvate [cytosol]
   Genes: (ERR2230099.contigs.RAST.CDS.3028 or ERR2230099.contigs.RAST.CDS.454 or ERR2230099.contigs.RAST.CDS.3729) and unknown genes
   MetaNetX MNXR3404

68. D-mannose transport via PEP:Pyr PTS
   D-Mannose [extracellular space] + Phosphoenolpyruvate [cytosol] → D-Mannose 6-phosphate [cytosol] + Pyruvate [cytosol]
   Genes: unknown gene and (ERR2230099.contigs.RAST.CDS.3729 or ERR2230099.contigs.RAST.CDS.454 or ERR2230099.contigs.RAST.CDS.3028) and unknown genes
   MetaNetX MNXR3429

69. L-methionyl-L-alanine transport via ABC system
   ATP [cytosol] + H2O [cytosol] + L-methionyl-L-alanine [extracellular space] → ADP [cytosol] + H+ [cytosol] + L-methionyl-L-alanine [cytosol] + phosphate [cytosol]
   Genes: ERR2230099.contigs.RAST.CDS.891 or ERR2230099.contigs.RAST.CDS.890 or ERR2230099.contigs.RAST.CDS.894 or (ERR2230099.contigs.RAST.CDS.889 or ERR2230099.contigs.RAST.CDS.2184 or ERR2230099.contigs.RAST.CDS.1858 or ERR2230099.contigs.RAST.CDS.1121)
   MetaNetX MNXR79907

70. D-methionine transport via ABC system
   ATP [cytosol] + H2O [cytosol] + D-Methionine [extracellular space] → ADP [cytosol] + H+ [cytosol] + D-Methionine [cytosol] + phosphate [cytosol]
   Genes: ERR2230099.contigs.RAST.CDS.754 and ERR2230099.contigs.RAST.CDS.752 and unknown gene
   MetaNetX MNXR3489

71. L-methionine S-oxide transport via ABC system
   ATP [cytosol] + H2O [cytosol] + L-Methionine Sulfoxide [extracellular space] → ADP [cytosol] + H+ [cytosol] + L-Methionine Sulfoxide [cytosol] + phosphate [cytosol]
   Genes: ERR2230099.contigs.RAST.CDS.754 and unknown gene and ERR2230099.contigs.RAST.CDS.752
   MetaNetX MNXR3496

72. L-methionine R-oxide transport via ABC system
   ATP [cytosol] + H2O [cytosol] + L-methionine-R-sulfoxide [extracellular space] → ADP [cytosol] + H+ [cytosol] + L-methionine-R-sulfoxide [cytosol] + phosphate [cytosol]
   Genes: ERR2230099.contigs.RAST.CDS.754 and unknown gene and ERR2230099.contigs.RAST.CDS.752
   MetaNetX MNXR27805

73. L-methionine transport via ABC system
   ATP [cytosol] + H2O [cytosol] + L-methionine [extracellular space] → ADP [cytosol] + H+ [cytosol] + L-methionine [cytosol] + phosphate [cytosol]
   Genes: ERR2230099.contigs.RAST.CDS.754 and unknown gene and ERR2230099.contigs.RAST.CDS.752
   MetaNetX MNXR3503

74. Menaquinone secretion (menaquinone 7)
   Menaquinone 7 [extracellular space] → Menaquinone 7 [cytosol]
   MetaNetX MNXR80882

75. mannitol transport via PEP:Pyr PTS
   D-Mannitol [extracellular space] + Phosphoenolpyruvate [cytosol] → D-Mannitol 1-phosphate [cytosol] + Pyruvate [cytosol]
   Genes: (ERR2230099.contigs.RAST.CDS.2134 or ERR2230099.contigs.RAST.CDS.2135) and unknown gene and (ERR2230099.contigs.RAST.CDS.2134 or ERR2230099.contigs.RAST.CDS.2135) and unknown gene and (ERR2230099.contigs.RAST.CDS.3028 or ERR2230099.contigs.RAST.CDS.454 or ERR2230099.contigs.RAST.CDS.3729)
   MetaNetX MNXR38088

76. manganese transport in via proton symport
   H+ [extracellular space] + Mn2+ [extracellular space] → H+ [cytosol] + Mn2+ [cytosol]
   MetaNetX MNXR69476

77. molybdate transport via ABC system, EC 3.6.3.29
   ATP [cytosol] + H2O [cytosol] + Molybdate [extracellular space] → ADP [cytosol] + H+ [cytosol] + Molybdate [cytosol] + phosphate [cytosol]
   Genes: ERR2230099.contigs.RAST.CDS.682
   MetaNetX MNXR3623

78. Sodium Proton Antiporter (H:Na Is 1:1)
   H+ [extracellular space] + Sodium [cytosol] ⇌ H+ [cytosol] + Sodium [extracellular space]
   Genes: ERR2230099.contigs.RAST.CDS.2217 or (ERR2230099.contigs.RAST.CDS.2217 and ERR2230099.contigs.RAST.CDS.3124)
   MetaNetX MNXR101803

79. Transport of Ammonium ion, EC 3.2.1.18
   Ammonium [extracellular space] ⇌ Ammonium [cytosol]
   MetaNetX MNXR82602

80. nitrite transport in via proton symport, reversible
   H+ [extracellular space] + Nitrite [extracellular space] ⇌ H+ [cytosol] + Nitrite [cytosol]
   Genes: ERR2230099.contigs.RAST.CDS.3698
   MetaNetX MNXR101984

81. O2 transport in via diffusion
   O2 [extracellular space] → O2 [cytosol]

82. Octadecanoate transport via proton symport
   H+ [extracellular space] + octadecanoate (n-C18:0) [extracellular space] → H+ [cytosol] + octadecanoate (n-C18:0) [cytosol]
   MetaNetX MNXR3943

83. Lead (Pb+2) ABC transporter
   ATP [cytosol] + H2O [cytosol] + Lead [cytosol] → ADP [cytosol] + H+ [cytosol] + Lead [extracellular space] + phosphate [cytosol]
   Genes: ERR2230099.contigs.RAST.CDS.1836 or ERR2230099.contigs.RAST.CDS.936 or ERR2230099.contigs.RAST.CDS.3762 or ERR2230099.contigs.RAST.CDS.2823 or ERR2230099.contigs.RAST.CDS.878 or ERR2230099.contigs.RAST.CDS.937 or ERR2230099.contigs.RAST.CDS.2786 or ERR2230099.contigs.RAST.CDS.1837 or ERR2230099.contigs.RAST.CDS.779
   MetaNetX MNXR94339

84. L-phenylalanine reversible transport via proton symport
   H+ [extracellular space] + L-phenylalanine [extracellular space] ⇌ H+ [cytosol] + L-phenylalanine [cytosol]
   MetaNetX MNXR29122

85. phosphate transport via ABC system, EC 3.6.3.27
   ATP [cytosol] + H2O [cytosol] + phosphate [extracellular space] → ADP [cytosol] + H+ [cytosol] + 2 phosphate [cytosol]
   Genes: (ERR2230099.contigs.RAST.CDS.3204 or ERR2230099.contigs.RAST.CDS.387) and ERR2230099.contigs.RAST.CDS.388 and ERR2230099.contigs.RAST.CDS.389 and ERR2230099.contigs.RAST.CDS.390
   MetaNetX MNXR4293

86. PIt7ir
   3 Sodium [extracellular space] + phosphate [extracellular space] → 3 Sodium [cytosol] + phosphate [cytosol]
   Genes: ERR2230099.contigs.RAST.CDS.493 or ERR2230099.contigs.RAST.CDS.3205 or ERR2230099.contigs.RAST.CDS.3572

87. Pantothenate sodium symporter
   Sodium [extracellular space] + (R)-Pantothenate [extracellular space] → Sodium [cytosol] + (R)-Pantothenate [cytosol]
   MetaNetX MNXR103054

88. proline transporter
   Sodium [extracellular space] + L-proline [extracellular space] ⇌ Sodium [cytosol] + L-proline [cytosol]
   Genes: ERR2230099.contigs.RAST.CDS.3766
   MetaNetX MNXR4455

89. Putrescine-ABC transport, EC 3.6.3.31
   ATP [cytosol] + H2O [cytosol] + Putrescine [extracellular space] → ADP [cytosol] + H+ [cytosol] + phosphate [cytosol] + Putrescine [cytosol]
   Genes: unknown gene and (ERR2230099.contigs.RAST.CDS.3722 or ERR2230099.contigs.RAST.CDS.3730) and unknown gene and (ERR2230099.contigs.RAST.CDS.3723 or ERR2230099.contigs.RAST.CDS.3732) and ERR2230099.contigs.RAST.CDS.3731 and (ERR2230099.contigs.RAST.CDS.3733 or ERR2230099.contigs.RAST.CDS.3724) and unknown gene
   MetaNetX MNXR29076

90. riboflavin transport in via proton symport reversible
   H+ [extracellular space] + Riboflavin [extracellular space] ⇌ H+ [cytosol] + Riboflavin [cytosol]
   Genes: ERR2230099.contigs.RAST.CDS.1392 or ERR2230099.contigs.RAST.CDS.3023
   MetaNetX MNXR4624

91. salicin transport via PEP:Pyr PTS
   Phosphoenolpyruvate [cytosol] + Salicin [extracellular space] → Pyruvate [cytosol] + Salicin 6-phosphate [cytosol]
   Genes: unknown genes and (ERR2230099.contigs.RAST.CDS.3028 or ERR2230099.contigs.RAST.CDS.454 or ERR2230099.contigs.RAST.CDS.3729) and unknown genes
   MetaNetX MNXR55898

92. D sorbitol transport via PEPPyr PTS
   Phosphoenolpyruvate [cytosol] + D-glucitol [extracellular space] → Pyruvate [cytosol] + D-Sorbitol 6-phosphate [cytosol]
   Genes: unknown genes and (ERR2230099.contigs.RAST.CDS.3028 or ERR2230099.contigs.RAST.CDS.454 or ERR2230099.contigs.RAST.CDS.3729)
   MetaNetX MNXR4785

93. L-serine reversible transport via proton symport
   H+ [extracellular space] + L-serine [extracellular space] ⇌ H+ [cytosol] + L-serine [cytosol]
   MetaNetX MNXR104352

94. Siroheme transport via ABC system
   ATP [cytosol] + H2O [cytosol] + Siroheme [extracellular space] → ADP [cytosol] + H+ [cytosol] + phosphate [cytosol] + Siroheme [cytosol]

95. sulfate transport in via proton symport
   H+ [extracellular space] + sulfate [extracellular space] ⇌ H+ [cytosol] + sulfate [cytosol]
   Genes: ERR2230099.contigs.RAST.CDS.903 or ERR2230099.contigs.RAST.CDS.3570
   MetaNetX MNXR4870

96. spermidine transport via ABC system, EC 3.6.3.31
   ATP [cytosol] + H2O [cytosol] + Spermidine [extracellular space] → ADP [cytosol] + H+ [cytosol] + phosphate [cytosol] + Spermidine [cytosol]
   Genes: (ERR2230099.contigs.RAST.CDS.3733 or ERR2230099.contigs.RAST.CDS.3724) and ERR2230099.contigs.RAST.CDS.3731 and unknown gene and (ERR2230099.contigs.RAST.CDS.3732 or ERR2230099.contigs.RAST.CDS.3723) and (ERR2230099.contigs.RAST.CDS.3722 or ERR2230099.contigs.RAST.CDS.3730) and unknown genes
   MetaNetX MNXR29075

97. succinate transport via proton symport
   H+ [extracellular space] + Succinate [extracellular space] ⇌ H+ [cytosol] + Succinate [cytosol]
   MetaNetX MNXR4949

98. sucrose transport via PEP:Pyr PTS, EC 2.7.1.69
   Phosphoenolpyruvate [cytosol] + Sucrose [extracellular space] → Pyruvate [cytosol] + Sucrose 6-phosphate [cytosol]
   Genes: unknown gene and ERR2230099.contigs.RAST.CDS.3785 and (ERR2230099.contigs.RAST.CDS.3729 or ERR2230099.contigs.RAST.CDS.454 or ERR2230099.contigs.RAST.CDS.3028) and ERR2230099.contigs.RAST.CDS.3785
   MetaNetX MNXR4963

99. sulfate transport via ABC system, EC 3.6.3.25
   ATP [cytosol] + H2O [cytosol] + sulfate [extracellular space] → ADP [cytosol] + H+ [cytosol] + phosphate [cytosol] + sulfate [cytosol]
   Genes: (ERR2230099.contigs.RAST.CDS.3098 or ERR2230099.contigs.RAST.CDS.2112) and ERR2230099.contigs.RAST.CDS.2111 and (ERR2230099.contigs.RAST.CDS.2110 or ERR2230099.contigs.RAST.CDS.2114) and ERR2230099.contigs.RAST.CDS.2109
   MetaNetX MNXR4968

100. Thiamine Transport in via Proton Antiport
   H+ [cytosol] + Thiamin [extracellular space] ⇌ H+ [extracellular space] + Thiamin [cytosol]
   Genes: ERR2230099.contigs.RAST.CDS.2804
   MetaNetX MNXR104829

101. trehalose transport via PEP:Pyr PTS, EC 2.7.1.69
   Phosphoenolpyruvate [cytosol] + Trehalose [extracellular space] → Pyruvate [cytosol] + alpha,alpha-Trehalose 6-phosphate [cytosol]
   Genes: (ERR2230099.contigs.RAST.CDS.3729 or ERR2230099.contigs.RAST.CDS.454 or ERR2230099.contigs.RAST.CDS.3028) and ERR2230099.contigs.RAST.CDS.3068 and ERR2230099.contigs.RAST.CDS.3068 and unknown gene
   MetaNetX MNXR5126

102. thiosulfate transport via ABC system, EC 3.6.3.25
   ATP [cytosol] + H2O [cytosol] + thiosulfate(2-) [extracellular space] → ADP [cytosol] + H+ [cytosol] + phosphate [cytosol] + thiosulfate(2-) [cytosol]
   Genes: (ERR2230099.contigs.RAST.CDS.3098 or ERR2230099.contigs.RAST.CDS.2112) or ERR2230099.contigs.RAST.CDS.2109
   MetaNetX MNXR5156

103. Tetradecanoate transport via proton symport
   H+ [extracellular space] + tetradecanoate (n-C14:0) [extracellular space] → H+ [cytosol] + tetradecanoate (n-C14:0) [cytosol]
   MetaNetX MNXR5159

104. L-tyrosine reversible transport via proton symport
   H+ [extracellular space] + L-tyrosine [extracellular space] ⇌ H+ [cytosol] + L-tyrosine [cytosol]
   MetaNetX MNXR5180

105. uracil transport in via proton symport
   H+ [extracellular space] + uracil [extracellular space] → H+ [cytosol] + uracil [cytosol]
   Genes: ERR2230099.contigs.RAST.CDS.2804

106. Urea Transport via Facilitate Diffusion
   Urea [extracellular space] ⇌ Urea [cytosol]
   Genes: ERR2230099.contigs.RAST.CDS.3234
   MetaNetX MNXR105156

107. L-valine transport via ABC system
   ATP [cytosol] + H2O [cytosol] + L-valine [extracellular space] → ADP [cytosol] + H+ [cytosol] + phosphate [cytosol] + L-valine [cytosol]
   Genes: ERR2230099.contigs.RAST.CDS.1809 or ERR2230099.contigs.RAST.CDS.1805 or ERR2230099.contigs.RAST.CDS.1807 or ERR2230099.contigs.RAST.CDS.1808 or ERR2230099.contigs.RAST.CDS.1806
   MetaNetX MNXR5322

108. xanthine transport in via proton symport
   H+ [extracellular space] + Xanthine [extracellular space] → H+ [cytosol] + Xanthine [cytosol]
   Genes: ERR2230099.contigs.RAST.CDS.3622

109. D-xylose transport via ABC system
   ATP [cytosol] + H2O [cytosol] + aldehydo-D-xylose [extracellular space] → ADP [cytosol] + H+ [cytosol] + phosphate [cytosol] + aldehydo-D-xylose [cytosol]
   Genes: ERR2230099.contigs.RAST.CDS.1742 and unknown genes
   MetaNetX MNXR79874

110. D-Xylose Reversible Transport
   aldehydo-D-xylose [extracellular space] ⇌ aldehydo-D-xylose [cytosol]
   Genes: ERR2230099.contigs.RAST.CDS.1118 or ERR2230099.contigs.RAST.CDS.1132 or ERR2230099.contigs.RAST.CDS.2917
   MetaNetX MNXR105270

111. zinc transport via ABC system, EC 3.6.3.5
   ATP [cytosol] + H2O [cytosol] + Zinc [extracellular space] → ADP [cytosol] + H+ [cytosol] + phosphate [cytosol] + Zinc [cytosol]
   Genes: ERR2230099.contigs.RAST.CDS.3032 and ERR2230099.contigs.RAST.CDS.3031 and ERR2230099.contigs.RAST.CDS.3030
   MetaNetX MNXR5385

112. Major Facilitator (Mfs) Tcdb:2.A.18.6.3
   L-glutamate [extracellular space] + Sodium [extracellular space] → L-glutamate [cytosol] + Sodium [cytosol]
   Genes: ERR2230099.contigs.RAST.CDS.1155 or ERR2230099.contigs.RAST.CDS.743 or ERR2230099.contigs.RAST.CDS.2994 or ERR2230099.contigs.RAST.CDS.1657 or ERR2230099.contigs.RAST.CDS.3100

113. Major Facilitator(MFS) TCDB:2.A.1.14.6
   Chloride [extracellular space] ⇌ Chloride [cytosol]
   Genes: ERR2230099.contigs.RAST.CDS.877
   MetaNetX MNXR1218

114. Copper transport via ABC system, EC 3.6.3.4
   ATP [cytosol] + Cu2+ [extracellular space] + H2O [cytosol] → ADP [cytosol] + Cu2+ [cytosol] + H+ [cytosol] + phosphate [cytosol]
   Genes: ERR2230099.contigs.RAST.CDS.1837 or ERR2230099.contigs.RAST.CDS.779 or ERR2230099.contigs.RAST.CDS.2786 or ERR2230099.contigs.RAST.CDS.2823 or ERR2230099.contigs.RAST.CDS.878 or ERR2230099.contigs.RAST.CDS.937 or ERR2230099.contigs.RAST.CDS.3762 or ERR2230099.contigs.RAST.CDS.936 or ERR2230099.contigs.RAST.CDS.1836
   MetaNetX MNXR19990

115. Copper export via ATPase, EC 3.6.3, 3.6.3.4
   ATP [cytosol] + Cu2+ [cytosol] + H2O [cytosol] → ADP [cytosol] + Cu2+ [extracellular space] + H+ [cytosol] + phosphate [cytosol]
   Genes: ERR2230099.contigs.RAST.CDS.3762 or ERR2230099.contigs.RAST.CDS.936 or ERR2230099.contigs.RAST.CDS.1836 or ERR2230099.contigs.RAST.CDS.2786 or ERR2230099.contigs.RAST.CDS.779 or ERR2230099.contigs.RAST.CDS.1837 or ERR2230099.contigs.RAST.CDS.937 or ERR2230099.contigs.RAST.CDS.2823 or ERR2230099.contigs.RAST.CDS.878
   MetaNetX MNXR19990

116. potassium transport via uniport reversible (facilitated diffusion)
   potassium [extracellular space] ⇌ potassium [cytosol]
   MetaNetX MNXR3189

117. potassium proton antiporter irreversible
   H+ [extracellular space] + potassium [cytosol] → H+ [cytosol] + potassium [extracellular space]
   Genes: ERR2230099.contigs.RAST.CDS.75 or ERR2230099.contigs.RAST.CDS.3114 or (ERR2230099.contigs.RAST.CDS.74 or ERR2230099.contigs.RAST.CDS.3115)

118. magnesium transport via ABC system, EC 3.6.3.2
   ATP [cytosol] + H2O [cytosol] + magnesium [extracellular space] → ADP [cytosol] + H+ [cytosol] + magnesium [cytosol] + phosphate [cytosol]
   MetaNetX MNXR3513

119. magnesium transport in/out via permease (no H+)
   magnesium [cytosol] ⇌ magnesium [extracellular space]
   Genes: ERR2230099.contigs.RAST.CDS.1589
   MetaNetX MNXR3516

120. D-ribose transport out via ABC system
   ATP [cytosol] + H2O [cytosol] + D-ribose [cytosol] → ADP [cytosol] + H+ [cytosol] + phosphate [cytosol] + D-ribose [extracellular space]
   Genes: ERR2230099.contigs.RAST.CDS.3516 and unknown gene and (ERR2230099.contigs.RAST.CDS.3265 or ERR2230099.contigs.RAST.CDS.982 or ERR2230099.contigs.RAST.CDS.1738 or ERR2230099.contigs.RAST.CDS.990 or ERR2230099.contigs.RAST.CDS.3515 or ERR2230099.contigs.RAST.CDS.1467 or ERR2230099.contigs.RAST.CDS.980 or ERR2230099.contigs.RAST.CDS.3506) and (ERR2230099.contigs.RAST.CDS.3514 or ERR2230099.contigs.RAST.CDS.2974 or ERR2230099.contigs.RAST.CDS.3505 or ERR2230099.contigs.RAST.CDS.3262)
   MetaNetX MNXR69860

121. D-ribose transport via ABC system, EC 3.6.3.17
   ATP [cytosol] + H2O [cytosol] + D-ribose [extracellular space] → ADP [cytosol] + H+ [cytosol] + phosphate [cytosol] + D-ribose [cytosol]
   Genes: (ERR2230099.contigs.RAST.CDS.2974 or ERR2230099.contigs.RAST.CDS.3514 or ERR2230099.contigs.RAST.CDS.3505 or ERR2230099.contigs.RAST.CDS.3262) and ERR2230099.contigs.RAST.CDS.3516 and unknown gene and (ERR2230099.contigs.RAST.CDS.3265 or ERR2230099.contigs.RAST.CDS.1738 or ERR2230099.contigs.RAST.CDS.982 or ERR2230099.contigs.RAST.CDS.990 or ERR2230099.contigs.RAST.CDS.1467 or ERR2230099.contigs.RAST.CDS.3515 or ERR2230099.contigs.RAST.CDS.980 or ERR2230099.contigs.RAST.CDS.3506)
   MetaNetX MNXR69860